1009464.3 (emmamglass/bacterialvaginosis_interactions): Phenylalanine metabolism
Organism: Gardnerella vaginalis HMP9231
6 reactions and 11 genes.
The model file names no subsystems; reactions are grouped by the subsystem or pathway that their identifiers have in BiGG, VMH, KEGG or MetaCyc, so a group may be only a fragment of its pathway.
Gene identifiers with a prefix, such as gvh:HMPREF9231_0240, appear to be sequence matches in KEGG and can belong to other species.

- CoA + Acetaldehyde + NAD ⇌ Acetyl-CoA + NADH + H+ in the cytosol. Acetaldehyde Dehydrogenase (Acetylating) (EC 1.2.1.10), encoded by gvh:HMPREF9231_0240.
- 2-Phenylacetamide + H2O + H+ ⇌ PACT + NH3 in the cytosol. 2-phenylacetamide amidohydrolase (EC 3.5.1.4), encoded by vei:Veis_0353 or lagg:B0E33_10030.
- ATP + CoA + PACT → Phenylacetyl-CoA + PPi + AMP + 2 H+ in the cytosol. Phenylacetate-Coa Ligase (EC 6.2.1.30), encoded by dba:Dbac_1405 or dov:DSCO28_35770 or dwd:DSCW_47150 or dalk:DSCA_28400.
- Phenylpyruvate ⇌ enol-Phenylpyruvate in the cytosol. Phenylpyruvate keto-enol-isomerase (EC 5.3.2.1), encoded by nop:Nos7524_1812.
- Hippurate + H2O ⇌ Glycine + Benzoate in the cytosol. N-Benzoylglycine amidohydrolase (EC 3.5.1.32), encoded by spe:Spro_3206.
- L-Glutamate + Phenylpyruvate ⇌ 2-Oxoglutarate + L-Phenylalanine in the cytosol. Phenylalanine Transaminase (EC 2.6.1.1, 2.6.1.5, 2.6.1.57), encoded by gvh:HMPREF9231_0222 or gvh:HMPREF9231_1230.